Aminobenzoate degradation in Sulfolobus islandicus (strain HVE10/4)
Subsystem of Path2Models BMID000000142058, a genome-scale metabolic model of Sulfolobus islandicus (strain HVE10/4). It holds 3 reactions and 3 genes.
The model assigns no subsystems; reactions are grouped by the KEGG pathway of their KEGG reaction, so a group may be only a fragment of its pathway. Arrows are two-way because the pipeline did not curate directions.

1. Benzoyl phosphate phosphohydrolase, EC 3.6.1.7
   H2O + Benzoyl phosphate <=> 2 H(+) + benzoate + phosphate  (intracellular)
   Genes: SIH_RS06775 [SiH_1278]

2. Acylamide aminohydrolase, EC 3.5.1.13, 3.5.1.4, 3.5.5.1
   H2O + benzamide <=> NH4(+) + benzoate  (intracellular)
   Genes: SIH_RS01730 [SiH_0352]

3. (S)-3-Hydroxybutanoyl-CoA hydro-lyase, EC 4.2.1.-, 4.2.1.116, 4.2.1.17, 4.2.1.55
   H2O + crotonoyl-CoA(4-) <=> (S)-3-hydroxybutanoyl-CoA(4-)  (intracellular)
   Genes: SIH_RS01510 [SiH_0309]

Genes: SIH_RS06775, SIH_RS01730, SIH_RS01510